# Fatty acid metabolism - Flagellimonas oceani
KEGG pathway mut01212
Organism: Flagellimonas oceani (Prokaryotes > Bacteria > Bacteroidota > Flagellimonas)
Genes are placed on KEGG's reference pathway by orthology. The organism may not use every step.
Class: Pathway map

## Fatty acid biosynthesis, elongation (module M00083, complete in this genome)
Step 1: Acetyl-[acyl-carrier protein] + Malonyl-[acyl-carrier protein] => Acetoacetyl-[acp]. Acetyl-[acyl-carrier protein] + Malonyl-[acyl-carrier protein] <=> Acetoacetyl-[acp] + CO2 + Acyl-carrier protein (R04355, EC 2.3.1.179, 2.3.1.41). Catalysed by 3-oxoacyl-[acyl-carrier-protein] synthase I: GVT53_13925; 3-oxoacyl-[acyl-carrier-protein] synthase II: fabF (GVT53_16365).
Step 2: Acetoacetyl-[acp] => (3R)-3-Hydroxybutanoyl-[acyl-carrier protein]. (3R)-3-Hydroxybutanoyl-[acyl-carrier protein] + NADP+ <=> Acetoacetyl-[acp] + NADPH + H+ (R04533, EC 1.1.1.100). Catalysed by 3-oxoacyl-[acyl-carrier protein] reductase: GVT53_02230, GVT53_02240, GVT53_04555, GVT53_06650, fabG (GVT53_07370), GVT53_13700, GVT53_18475.
Step 3: (3R)-3-Hydroxybutanoyl-[acyl-carrier protein] => But-2-enoyl-[acyl-carrier protein]. (3R)-3-Hydroxybutanoyl-[acyl-carrier protein] <=> But-2-enoyl-[acyl-carrier protein] + H2O (R04428, EC 4.2.1.59). Catalysed by 3-hydroxyacyl-[acyl-carrier-protein] dehydratase: GVT53_13930; UDP-3-O-[3-hydroxymyristoyl] N-acetylglucosamine deacetylase / 3-hydroxyacyl-[acyl-carrier-protein] dehydratase: GVT53_07345.
Step 4: But-2-enoyl-[acyl-carrier protein] => Butyryl-[acp]. Butyryl-[acp] + NAD+ <=> But-2-enoyl-[acyl-carrier protein] + NADH + H+ (R04429, EC 1.3.1.9). Catalysed by enoyl-[acyl-carrier protein] reductase I: GVT53_08720; enoyl-[acyl-carrier protein] reductase II: GVT53_03255. Alternatively: Butyryl-[acp] + NADP+ <=> But-2-enoyl-[acyl-carrier protein] + NADPH + H+ (R04430, EC 1.3.1.10, 1.3.1.104). Catalysed by enoyl-[acyl-carrier protein] reductase I: GVT53_08720; enoyl-[acyl-carrier protein] reductase III: GVT53_13935.
Step 5: Butyryl-[acp] + Malonyl-[acyl-carrier protein] => 3-Oxohexanoyl-[acp]. Butyryl-[acp] + Malonyl-[acyl-carrier protein] <=> 3-Oxohexanoyl-[acp] + CO2 + Acyl-carrier protein (R04952, EC 2.3.1.179, 2.3.1.41). Catalysed by 3-oxoacyl-[acyl-carrier-protein] synthase I: GVT53_13925; 3-oxoacyl-[acyl-carrier-protein] synthase II: fabF.
Step 6: 3-Oxohexanoyl-[acp] => (3R)-3-Hydroxyhexanoyl-[acyl-carrier protein]. (3R)-3-Hydroxyhexanoyl-[acyl-carrier protein] + NADP+ <=> 3-Oxohexanoyl-[acp] + NADPH + H+ (R04953, EC 1.1.1.100). Catalysed by 3-oxoacyl-[acyl-carrier protein] reductase: GVT53_02230, GVT53_02240, GVT53_04555, GVT53_06650, fabG, GVT53_13700, GVT53_18475.
Step 7: (3R)-3-Hydroxyhexanoyl-[acyl-carrier protein] => trans-Hex-2-enoyl-[acp]. (3R)-3-Hydroxyhexanoyl-[acyl-carrier protein] <=> trans-Hex-2-enoyl-[acp] + H2O (R04954, EC 4.2.1.59). Catalysed by 3-hydroxyacyl-[acyl-carrier-protein] dehydratase: GVT53_13930; UDP-3-O-[3-hydroxymyristoyl] N-acetylglucosamine deacetylase / 3-hydroxyacyl-[acyl-carrier-protein] dehydratase: GVT53_07345.
Step 8: trans-Hex-2-enoyl-[acp] => Hexanoyl-[acp]. Hexanoyl-[acp] + NAD+ <=> trans-Hex-2-enoyl-[acp] + NADH + H+ (R04955, EC 1.3.1.9). Catalysed by enoyl-[acyl-carrier protein] reductase I: GVT53_08720; enoyl-[acyl-carrier protein] reductase II: GVT53_03255. Alternatively: Hexanoyl-[acp] + NADP+ <=> trans-Hex-2-enoyl-[acp] + NADPH + H+ (R04956, EC 1.3.1.10, 1.3.1.104). Catalysed by enoyl-[acyl-carrier protein] reductase I: GVT53_08720; enoyl-[acyl-carrier protein] reductase III: GVT53_13935.
Step 9: Hexanoyl-[acp] + Malonyl-[acyl-carrier protein] => 3-Oxooctanoyl-[acp]. Hexanoyl-[acp] + Malonyl-[acyl-carrier protein] <=> 3-Oxooctanoyl-[acp] + CO2 + Acyl-carrier protein (R04957, EC 2.3.1.179, 2.3.1.41). Catalysed by 3-oxoacyl-[acyl-carrier-protein] synthase I: GVT53_13925; 3-oxoacyl-[acyl-carrier-protein] synthase II: fabF.
Step 10: 3-Oxooctanoyl-[acp] => (3R)-3-Hydroxyoctanoyl-[acyl-carrier protein]. (3R)-3-Hydroxyoctanoyl-[acyl-carrier protein] + NADP+ <=> 3-Oxooctanoyl-[acp] + NADPH + H+ (R04536, EC 1.1.1.100). Catalysed by 3-oxoacyl-[acyl-carrier protein] reductase: GVT53_02230, GVT53_02240, GVT53_04555, GVT53_06650, fabG, GVT53_13700, GVT53_18475.
Step 11: (3R)-3-Hydroxyoctanoyl-[acyl-carrier protein] => trans-Oct-2-enoyl-[acp]. (3R)-3-Hydroxyoctanoyl-[acyl-carrier protein] <=> trans-Oct-2-enoyl-[acp] + H2O (R04537, EC 4.2.1.59). Catalysed by 3-hydroxyacyl-[acyl-carrier-protein] dehydratase: GVT53_13930; UDP-3-O-[3-hydroxymyristoyl] N-acetylglucosamine deacetylase / 3-hydroxyacyl-[acyl-carrier-protein] dehydratase: GVT53_07345.
Step 12: trans-Oct-2-enoyl-[acp] => Octanoyl-[acp]. Octanoyl-[acp] + NAD+ <=> trans-Oct-2-enoyl-[acp] + NADH + H+ (R04958, EC 1.3.1.9). Catalysed by enoyl-[acyl-carrier protein] reductase I: GVT53_08720; enoyl-[acyl-carrier protein] reductase II: GVT53_03255. Alternatively: Octanoyl-[acp] + NADP+ <=> trans-Oct-2-enoyl-[acp] + NADPH + H+ (R04959, EC 1.3.1.10, 1.3.1.104). Catalysed by enoyl-[acyl-carrier protein] reductase I: GVT53_08720; enoyl-[acyl-carrier protein] reductase III: GVT53_13935.
Step 13: Octanoyl-[acp] + Malonyl-[acyl-carrier protein] => 3-Oxodecanoyl-[acp]. Octanoyl-[acp] + Malonyl-[acyl-carrier protein] <=> 3-Oxodecanoyl-[acp] + CO2 + Acyl-carrier protein (R04960, EC 2.3.1.179, 2.3.1.41). Catalysed by 3-oxoacyl-[acyl-carrier-protein] synthase I: GVT53_13925; 3-oxoacyl-[acyl-carrier-protein] synthase II: fabF.
Step 14: 3-Oxodecanoyl-[acp] => (3R)-3-Hydroxydecanoyl-[acyl-carrier protein]. (3R)-3-Hydroxydecanoyl-[acyl-carrier protein] + NADP+ <=> 3-Oxodecanoyl-[acp] + NADPH (R04534, EC 1.1.1.100). Catalysed by 3-oxoacyl-[acyl-carrier protein] reductase: GVT53_02230, GVT53_02240, GVT53_04555, GVT53_06650, fabG, GVT53_13700, GVT53_18475.
Step 15: (3R)-3-Hydroxydecanoyl-[acyl-carrier protein] => trans-Dec-2-enoyl-[acp]. (3R)-3-Hydroxydecanoyl-[acyl-carrier protein] <=> trans-Dec-2-enoyl-[acp] + H2O (R04535, EC 4.2.1.59). Catalysed by 3-hydroxyacyl-[acyl-carrier-protein] dehydratase: GVT53_13930; UDP-3-O-[3-hydroxymyristoyl] N-acetylglucosamine deacetylase / 3-hydroxyacyl-[acyl-carrier-protein] dehydratase: GVT53_07345.
Step 16: trans-Dec-2-enoyl-[acp] => Decanoyl-[acp]. Decanoyl-[acp] + NAD+ <=> trans-Dec-2-enoyl-[acp] + NADH + H+ (R04961, EC 1.3.1.9). Catalysed by enoyl-[acyl-carrier protein] reductase I: GVT53_08720; enoyl-[acyl-carrier protein] reductase II: GVT53_03255. Alternatively: Decanoyl-[acp] + NADP+ <=> trans-Dec-2-enoyl-[acp] + NADPH + H+ (R04962, EC 1.3.1.10, 1.3.1.104). Catalysed by enoyl-[acyl-carrier protein] reductase I: GVT53_08720; enoyl-[acyl-carrier protein] reductase III: GVT53_13935.
Step 17: Decanoyl-[acp] + Malonyl-[acyl-carrier protein] => 3-Oxododecanoyl-[acp]. Decanoyl-[acp] + Malonyl-[acyl-carrier protein] <=> 3-Oxododecanoyl-[acp] + CO2 + Acyl-carrier protein (R04963, EC 2.3.1.179, 2.3.1.41). Catalysed by 3-oxoacyl-[acyl-carrier-protein] synthase I: GVT53_13925; 3-oxoacyl-[acyl-carrier-protein] synthase II: fabF.
Step 18: 3-Oxododecanoyl-[acp] => (3R)-3-Hydroxydodecanoyl-[acyl-carrier protein]. (3R)-3-Hydroxydodecanoyl-[acyl-carrier protein] + NADP+ <=> 3-Oxododecanoyl-[acp] + NADPH + H+ (R04964, EC 1.1.1.100). Catalysed by 3-oxoacyl-[acyl-carrier protein] reductase: GVT53_02230, GVT53_02240, GVT53_04555, GVT53_06650, fabG, GVT53_13700, GVT53_18475.
Step 19: (3R)-3-Hydroxydodecanoyl-[acyl-carrier protein] => trans-Dodec-2-enoyl-[acp]. (3R)-3-Hydroxydodecanoyl-[acyl-carrier protein] <=> trans-Dodec-2-enoyl-[acp] + H2O (R04965, EC 4.2.1.59). Catalysed by 3-hydroxyacyl-[acyl-carrier-protein] dehydratase: GVT53_13930; UDP-3-O-[3-hydroxymyristoyl] N-acetylglucosamine deacetylase / 3-hydroxyacyl-[acyl-carrier-protein] dehydratase: GVT53_07345.
Step 20: trans-Dodec-2-enoyl-[acp] => Dodecanoyl-[acyl-carrier protein]. Dodecanoyl-[acyl-carrier protein] + NAD+ <=> trans-Dodec-2-enoyl-[acp] + NADH + H+ (R04724, EC 1.3.1.9). Catalysed by enoyl-[acyl-carrier protein] reductase I: GVT53_08720; enoyl-[acyl-carrier protein] reductase II: GVT53_03255. Alternatively: Dodecanoyl-[acyl-carrier protein] + NADP+ <=> trans-Dodec-2-enoyl-[acp] + NADPH + H+ (R04725, EC 1.3.1.10, 1.3.1.104). Catalysed by enoyl-[acyl-carrier protein] reductase I: GVT53_08720; enoyl-[acyl-carrier protein] reductase III: GVT53_13935.
Step 21: Dodecanoyl-[acyl-carrier protein] + Malonyl-[acyl-carrier protein] => 3-Oxotetradecanoyl-[acp]. Dodecanoyl-[acyl-carrier protein] + Malonyl-[acyl-carrier protein] <=> 3-Oxotetradecanoyl-[acp] + CO2 + Acyl-carrier protein (R04726, EC 2.3.1.179, 2.3.1.41). Catalysed by 3-oxoacyl-[acyl-carrier-protein] synthase I: GVT53_13925; 3-oxoacyl-[acyl-carrier-protein] synthase II: fabF.
Step 22: 3-Oxotetradecanoyl-[acp] => (3R)-3-Hydroxytetradecanoyl-[acyl-carrier protein]. (3R)-3-Hydroxytetradecanoyl-[acyl-carrier protein] + NADP+ <=> 3-Oxotetradecanoyl-[acp] + NADPH + H+ (R04566, EC 1.1.1.100). Catalysed by 3-oxoacyl-[acyl-carrier protein] reductase: GVT53_02230, GVT53_02240, GVT53_04555, GVT53_06650, fabG, GVT53_13700, GVT53_18475.
Step 23: (3R)-3-Hydroxytetradecanoyl-[acyl-carrier protein] => trans-Tetradec-2-enoyl-[acp]. (3R)-3-Hydroxytetradecanoyl-[acyl-carrier protein] <=> trans-Tetradec-2-enoyl-[acp] + H2O (R04568, EC 4.2.1.59). Catalysed by 3-hydroxyacyl-[acyl-carrier-protein] dehydratase: GVT53_13930; UDP-3-O-[3-hydroxymyristoyl] N-acetylglucosamine deacetylase / 3-hydroxyacyl-[acyl-carrier-protein] dehydratase: GVT53_07345.
Step 24: trans-Tetradec-2-enoyl-[acp] => Tetradecanoyl-[acp]. Tetradecanoyl-[acp] + NAD+ <=> trans-Tetradec-2-enoyl-[acp] + NADH + H+ (R04966, EC 1.3.1.9). Catalysed by enoyl-[acyl-carrier protein] reductase I: GVT53_08720; enoyl-[acyl-carrier protein] reductase II: GVT53_03255. Alternatively: Tetradecanoyl-[acp] + NADP+ <=> trans-Tetradec-2-enoyl-[acp] + NADPH + H+ (R04967, EC 1.3.1.10, 1.3.1.104). Catalysed by enoyl-[acyl-carrier protein] reductase I: GVT53_08720; enoyl-[acyl-carrier protein] reductase III: GVT53_13935.
Step 25: Tetradecanoyl-[acp] + Malonyl-[acyl-carrier protein] => 3-Oxohexadecanoyl-[acp]. Tetradecanoyl-[acp] + Malonyl-[acyl-carrier protein] <=> 3-Oxohexadecanoyl-[acp] + CO2 + Acyl-carrier protein (R04968, EC 2.3.1.179, 2.3.1.41). Catalysed by 3-oxoacyl-[acyl-carrier-protein] synthase I: GVT53_13925; 3-oxoacyl-[acyl-carrier-protein] synthase II: fabF.
Step 26: 3-Oxohexadecanoyl-[acp] => (3R)-3-Hydroxypalmitoyl-[acyl-carrier protein]. (3R)-3-Hydroxypalmitoyl-[acyl-carrier protein] + NADP+ <=> 3-Oxohexadecanoyl-[acp] + NADPH + H+ (R04543, EC 1.1.1.100). Catalysed by 3-oxoacyl-[acyl-carrier protein] reductase: GVT53_02230, GVT53_02240, GVT53_04555, GVT53_06650, fabG, GVT53_13700, GVT53_18475.
Step 27: (3R)-3-Hydroxypalmitoyl-[acyl-carrier protein] => trans-Hexadec-2-enoyl-[acp]. (3R)-3-Hydroxypalmitoyl-[acyl-carrier protein] <=> trans-Hexadec-2-enoyl-[acp] + H2O (R04544, EC 4.2.1.59). Catalysed by 3-hydroxyacyl-[acyl-carrier-protein] dehydratase: GVT53_13930; UDP-3-O-[3-hydroxymyristoyl] N-acetylglucosamine deacetylase / 3-hydroxyacyl-[acyl-carrier-protein] dehydratase: GVT53_07345.
Step 28: trans-Hexadec-2-enoyl-[acp] => Hexadecanoyl-[acp]. Hexadecanoyl-[acp] + NAD+ <=> trans-Hexadec-2-enoyl-[acp] + NADH + H+ (R04969, EC 1.3.1.9). Catalysed by enoyl-[acyl-carrier protein] reductase I: GVT53_08720; enoyl-[acyl-carrier protein] reductase II: GVT53_03255. Alternatively: Hexadecanoyl-[acp] + NADP+ <=> trans-Hexadec-2-enoyl-[acp] + NADPH + H+ (R04970, EC 1.3.1.10, 1.3.1.104). Catalysed by enoyl-[acyl-carrier protein] reductase I: GVT53_08720; enoyl-[acyl-carrier protein] reductase III: GVT53_13935.

## Fatty acid biosynthesis, initiation (module M00082, complete in this genome)
Step 1: Acetyl-CoA => Malonyl-CoA. ATP + Acetyl-CoA + HCO3- <=> ADP + Orthophosphate + Malonyl-CoA (R00742, EC 6.4.1.2). Catalysed by acetyl-CoA carboxylase, biotin carboxylase subunit: accC (GVT53_16660); acetyl-CoA carboxylase carboxyl transferase subunit alpha: GVT53_03025; acetyl-CoA carboxylase carboxyl transferase subunit beta: GVT53_01050; acetyl-CoA carboxylase biotin carboxyl carrier protein: accB (GVT53_16655).
Step 2: Malonyl-CoA => Malonyl-[acyl-carrier protein]. Malonyl-CoA + Acyl-carrier protein <=> CoA + Malonyl-[acyl-carrier protein] (R01626, EC 2.3.1.39). Catalysed by [acyl-carrier-protein] S-malonyltransferase: fabD (GVT53_00020).
Step 3: From the substrate of step 1: Acetyl-CoA => Acetyl-[acyl-carrier protein]. Reaction R01624. No gene is listed for this step.
Step 4: Acetyl-[acyl-carrier protein] + Malonyl-[acyl-carrier protein] => Acetoacetyl-[acp]. Reaction R04355 (GVT53_13925, fabF), as in step 1 of module M00083.
Alternative to steps 3-4: Acetyl-CoA + Malonyl-[acyl-carrier protein] => Acetoacetyl-[acp]. Acetyl-CoA + Malonyl-[acyl-carrier protein] <=> Acetoacetyl-[acp] + CoA + CO2 (R10707, EC 2.3.1.180). Catalysed by 3-oxoacyl-[acyl-carrier-protein] synthase III: GVT53_01880, GVT53_13785, GVT53_16650.

## beta-Oxidation (module M00087, partly present)
Step 1: Palmitoyl-CoA => trans-Hexadec-2-enoyl-CoA. Palmitoyl-CoA + FAD <=> trans-Hexadec-2-enoyl-CoA + FADH2 (R01279, EC 1.3.3.6). Catalysed by acyl-CoA oxidase: GVT53_20725.
Step 2: trans-Hexadec-2-enoyl-CoA <=> (S)-3-Hydroxyhexadecanoyl-CoA. Reaction R04738. No gene is listed for this step.
Step 3: (S)-3-Hydroxyhexadecanoyl-CoA <=> 3-Oxopalmitoyl-CoA. (S)-3-Hydroxyhexadecanoyl-CoA + NAD+ <=> 3-Oxopalmitoyl-CoA + NADH + H+ (R04737, EC 1.1.1.35). Catalysed by 3-hydroxyacyl-CoA dehydrogenase: GVT53_09420.
Step 4: 3-Oxopalmitoyl-CoA <=> Tetradecanoyl-CoA + Acetyl-CoA. Tetradecanoyl-CoA + Acetyl-CoA <=> CoA + 3-Oxopalmitoyl-CoA (R03991, EC 2.3.1.16). Catalysed by acetyl-CoA acyltransferase: GVT53_09430.
Step 5: Tetradecanoyl-CoA => trans-Tetradec-2-enoyl-CoA. Tetradecanoyl-CoA + FAD <=> trans-Tetradec-2-enoyl-CoA + FADH2 (R03990, EC 1.3.3.6). Catalysed by acyl-CoA oxidase: GVT53_20725.
Step 6: trans-Tetradec-2-enoyl-CoA <=> (S)-3-Hydroxytetradecanoyl-CoA. Reaction R04740. No gene is listed for this step.
Step 7: (S)-3-Hydroxytetradecanoyl-CoA <=> 3-Oxotetradecanoyl-CoA. (S)-3-Hydroxytetradecanoyl-CoA + NAD+ <=> 3-Oxotetradecanoyl-CoA + NADH (R04739, EC 1.1.1.35). Catalysed by 3-hydroxyacyl-CoA dehydrogenase: GVT53_09420.
Step 8: 3-Oxotetradecanoyl-CoA <=> Lauroyl-CoA + Acetyl-CoA. Lauroyl-CoA + Acetyl-CoA <=> CoA + 3-Oxotetradecanoyl-CoA (R03858, EC 2.3.1.16). Catalysed by acetyl-CoA acyltransferase: GVT53_09430.
Step 9: Lauroyl-CoA => 2-trans-Dodecenoyl-CoA. Lauroyl-CoA + FAD <=> 2-trans-Dodecenoyl-CoA + FADH2 (R03857, EC 1.3.3.6). Catalysed by acyl-CoA oxidase: GVT53_20725.
Step 10: 2-trans-Dodecenoyl-CoA <=> (S)-3-Hydroxydodecanoyl-CoA. Reaction R04170. No gene is listed for this step.
Step 11: (S)-3-Hydroxydodecanoyl-CoA <=> 3-Oxododecanoyl-CoA. (S)-3-Hydroxydodecanoyl-CoA + NAD+ <=> 3-Oxododecanoyl-CoA + NADH + H+ (R04741, EC 1.1.1.35). Catalysed by 3-hydroxyacyl-CoA dehydrogenase: GVT53_09420.
Step 12: 3-Oxododecanoyl-CoA <=> Decanoyl-CoA + Acetyl-CoA. Decanoyl-CoA + Acetyl-CoA <=> CoA + 3-Oxododecanoyl-CoA (R04742, EC 2.3.1.16). Catalysed by acetyl-CoA acyltransferase: GVT53_09430.
Step 13: Decanoyl-CoA => trans-Dec-2-enoyl-CoA. Decanoyl-CoA + FAD <=> trans-Dec-2-enoyl-CoA + FADH2 (R04754, EC 1.3.3.6). Catalysed by acyl-CoA oxidase: GVT53_20725.
Step 14: trans-Dec-2-enoyl-CoA <=> (S)-Hydroxydecanoyl-CoA. Reaction R04744. No gene is listed for this step.
Step 15: (S)-Hydroxydecanoyl-CoA <=> 3-Oxodecanoyl-CoA. (S)-Hydroxydecanoyl-CoA + NAD+ <=> 3-Oxodecanoyl-CoA + NADH + H+ (R04743, EC 1.1.1.35). Catalysed by 3-hydroxyacyl-CoA dehydrogenase: GVT53_09420.
Step 16: 3-Oxodecanoyl-CoA <=> Octanoyl-CoA + Acetyl-CoA. Octanoyl-CoA + Acetyl-CoA <=> CoA + 3-Oxodecanoyl-CoA (R03778, EC 2.3.1.16). Catalysed by acetyl-CoA acyltransferase: GVT53_09430.
Step 17: Octanoyl-CoA => trans-Oct-2-enoyl-CoA. Octanoyl-CoA + FAD <=> trans-Oct-2-enoyl-CoA + FADH2 (R03777, EC 1.3.3.6). Catalysed by acyl-CoA oxidase: GVT53_20725.
Step 18: trans-Oct-2-enoyl-CoA <=> (S)-3-Hydroxyoctanoyl-CoA. Reaction R04746. No gene is listed for this step.
Step 19: (S)-3-Hydroxyoctanoyl-CoA <=> 3-Oxooctanoyl-CoA. (S)-3-Hydroxyoctanoyl-CoA + NAD+ <=> 3-Oxooctanoyl-CoA + NADH + H+ (R04745, EC 1.1.1.35). Catalysed by 3-hydroxyacyl-CoA dehydrogenase: GVT53_09420.
Step 20: 3-Oxooctanoyl-CoA <=> Hexanoyl-CoA + Acetyl-CoA. Hexanoyl-CoA + Acetyl-CoA <=> CoA + 3-Oxooctanoyl-CoA (R04747, EC 2.3.1.16). Catalysed by acetyl-CoA acyltransferase: GVT53_09430.
Step 21: Hexanoyl-CoA => trans-Hex-2-enoyl-CoA. Hexanoyl-CoA + FAD <=> trans-Hex-2-enoyl-CoA + FADH2 (R04751, EC 1.3.3.6). Catalysed by acyl-CoA oxidase: GVT53_20725.
Step 22: trans-Hex-2-enoyl-CoA <=> (S)-Hydroxyhexanoyl-CoA. Reaction R04749. No gene is listed for this step.
Step 23: (S)-Hydroxyhexanoyl-CoA <=> 3-Oxohexanoyl-CoA. (S)-Hydroxyhexanoyl-CoA + NAD+ <=> 3-Oxohexanoyl-CoA + NADH + H+ (R04748, EC 1.1.1.35). Catalysed by 3-hydroxyacyl-CoA dehydrogenase: GVT53_09420.
Step 24: 3-Oxohexanoyl-CoA <=> Butanoyl-CoA + Acetyl-CoA. Acetyl-CoA + Butanoyl-CoA <=> CoA + 3-Oxohexanoyl-CoA (R01177, EC 2.3.1.16, 2.3.1.9). Catalysed by acetyl-CoA C-acetyltransferase: GVT53_03675; acetyl-CoA acyltransferase: GVT53_09430.
Step 25: Butanoyl-CoA <=> Crotonoyl-CoA. Butanoyl-CoA + FAD <=> FADH2 + Crotonoyl-CoA (R01175, EC 1.3.3.6). Catalysed by acyl-CoA oxidase: GVT53_20725.
Step 26: Crotonoyl-CoA <=> (S)-3-Hydroxybutanoyl-CoA. Reaction R03026. No gene is listed for this step.
Step 27: (S)-3-Hydroxybutanoyl-CoA <=> Acetoacetyl-CoA. (S)-3-Hydroxybutanoyl-CoA + NAD+ <=> Acetoacetyl-CoA + NADH + H+ (R01975, EC 1.1.1.35). Catalysed by 3-hydroxyacyl-CoA dehydrogenase: GVT53_09420.
Step 28: Acetoacetyl-CoA <=> Acetyl-CoA. 2 Acetyl-CoA <=> CoA + Acetoacetyl-CoA (R00238, EC 2.3.1.16, 2.3.1.9). Catalysed by acetyl-CoA C-acetyltransferase: GVT53_03675; acetyl-CoA acyltransferase: GVT53_09430.

## Further reactions
(6Z,9Z,12Z,15Z,18Z,21Z)-Tetracosahexaenoyl-CoA => (2E,6Z,9Z,12Z,15Z,18Z,21Z)-Tetracosaheptaenoyl-CoA. (6Z,9Z,12Z,15Z,18Z,21Z)-Tetracosahexaenoyl-CoA + Oxygen <=> (2E,6Z,9Z,12Z,15Z,18Z,21Z)-Tetracosaheptaenoyl-CoA + Hydrogen peroxide (R07934, EC 1.3.3.6). Catalysed by acyl-CoA oxidase: GVT53_20725.
(6Z,9Z,12Z,15Z,18Z)-Tetracosapentaenoyl-CoA => (2E,6Z,9Z,12Z,15Z,18Z)-Tetracosahexaenoyl-CoA. (6Z,9Z,12Z,15Z,18Z)-Tetracosapentaenoyl-CoA + Oxygen <=> (2E,6Z,9Z,12Z,15Z,18Z)-Tetracosahexaenoyl-CoA + Hydrogen peroxide (R07950, EC 1.3.3.6). Catalysed by acyl-CoA oxidase: GVT53_20725.
Hexadecanoic acid => Palmitoyl-CoA. ATP + Hexadecanoic acid + CoA <=> AMP + Palmitoyl-CoA + Diphosphate (R01280, EC 6.2.1.3). Catalysed by long-chain-fatty-acid---CoA ligase: GVT53_09405.
Hexadecanoyl-[acp] => 3-Oxostearoyl-[acp]. Hexadecanoyl-[acp] + Malonyl-[acyl-carrier protein] <=> 3-Oxostearoyl-[acp] + Acyl-carrier protein + CO2 (R07762, EC 2.3.1.179, 2.3.1.41). Catalysed by 3-oxoacyl-[acyl-carrier-protein] synthase I: GVT53_13925; 3-oxoacyl-[acyl-carrier-protein] synthase II: fabF.
3-Oxostearoyl-[acp] => (3R)-3-Hydroxyoctadecanoyl-[acyl-carrier protein]. 3-Oxostearoyl-[acp] + NADPH + H+ <=> (3R)-3-Hydroxyoctadecanoyl-[acyl-carrier protein] + NADP+ (R07763, EC 1.1.1.100). Catalysed by 3-oxoacyl-[acyl-carrier protein] reductase: GVT53_02230, GVT53_02240, GVT53_04555, GVT53_06650, fabG, GVT53_13700, GVT53_18475.
(3R)-3-Hydroxyoctadecanoyl-[acyl-carrier protein] => (2E)-Octadecenoyl-[acp]. (3R)-3-Hydroxyoctadecanoyl-[acyl-carrier protein] <=> (2E)-Octadecenoyl-[acp] + H2O (R07764, EC 2.3.1.-, 4.2.1.-). Catalysed by 3-hydroxyacyl-[acyl-carrier-protein] dehydratase: GVT53_13930.
(2E)-Octadecenoyl-[acp] => Octadecanoyl-[acyl-carrier protein]. (2E)-Octadecenoyl-[acp] + NADH + H+ <=> Octadecanoyl-[acyl-carrier protein] + NAD+ (R07765, EC 1.3.1.9). Catalysed by enoyl-[acyl-carrier protein] reductase I: GVT53_08720; enoyl-[acyl-carrier protein] reductase II: GVT53_03255.
Links Octadecanoyl-[acyl-carrier protein] and Oleoyl-[acyl-carrier protein]. Octadecanoyl-[acyl-carrier protein] + 2 Reduced ferredoxin + Oxygen + 2 H+ <=> Oleoyl-[acyl-carrier protein] + 2 Oxidized ferredoxin + 2 H2O (R03370, EC 1.14.19.2). Catalysed by acyl-[acyl-carrier protein] desaturase: GVT53_16165.

## Modules complete in this genome
beta-Oxidation, acyl-CoA synthesis (M00086)
Fatty acid biosynthesis, initiation (M00082)
Fatty acid biosynthesis, elongation (M00083)
